Cardiolipin Biosynthesis CL(20:2(11Z,14Z)/20:5(5Z,8Z,11Z,14Z,17Z)/18:2(9Z,12Z)/22:6(4Z,7Z,10Z,13Z,16Z,19Z)) (SMP0251599)

Organism: Homo sapiens
Category: Metabolite Pathway / Metabolic

Description
Cardiolipin (CL) is an important component of the inner mitochondrial membrane where it constitutes about 20% of the total lipid composition. It is essential for the optimal function of numerous enzymes that are involved in mitochondrial energy metabolism (Wikipedia). Cardiolipin biosynthesis occurs mainly in the mitochondria, but there also exists an alternative synthesis route for CDP-diacylglycerol that takes place in the endoplasmic reticulum. This second route may supplement this pathway. All membrane-localized enzymes are coloured dark green in the image. First, dihydroxyacetone phosphate (or glycerone phosphate) from glycolysis is used by the cytosolic enzyme glycerol-3-phosphate dehydrogenase [NAD(+)] to synthesize sn-glycerol 3-phosphate. Second, the mitochondrial outer membrane enzyme glycerol-3-phosphate acyltransferase esterifies an acyl-group to the sn-1 position of sn-glycerol 3-phosphate to form 1-acyl-sn-glycerol 3-phosphate (lysophosphatidic acid or LPA). Third, the enzyme 1-acyl-sn-glycerol-3-phosphate acyltransferase converts LPA into phosphatidic acid (PA or 1,2-diacyl-sn-glycerol 3-phosphate) by esterifying an acyl-group to the sn-2 position of the glycerol backbone. PA is then transferred to the inner mitochondrial membrane to continue cardiolipin synthesis. Fourth, magnesium-dependent phosphatidate cytidylyltransferase catalyzes the conversion of PA into CDP-diacylglycerol. Fifth, CDP-diacylglycerol--glycerol-3-phosphate 3-phosphatidyltransferase synthesizes phosphatidylglycerophosphate (PGP). Sixth, phosphatidylglycerophosphatase and protein-tyrosine phosphatase dephosphorylates PGP to form phosphatidylglycerol (PG). Last, cardiolipin synthase catalyzes the synthesis of cardiolipin by transferring a phosphatidyl group from a second CDP-diacylglycerol to PG. It requires a divalent metal cation cofactor.

Proteins
Glycerol-3-phosphate dehydrogenase [NAD(+)], cytoplasmic (GPD1, P21695); 1-Acyl-sn-glycerol-3-phosphate acyltransferase epsilon (AGPAT5, Q9NUQ2); Phosphatidate cytidylyltransferase 2 (CDS2, O95674); CDP-diacylglycerol--glycerol-3-phosphate 3-phosphatidyltransferase, mitochondrial (PGS1, Q32NB8); Phosphatidylglycerophosphatase and protein-tyrosine phosphatase 1 (PTPMT1, Q8WUK0); Cardiolipin synthase (CRLS1, Q9UJA2); Glycerol-3-phosphate acyltransferase

Genes in the diagram
GPAM

Metabolites
CDP-DG(18:2(9Z,12Z)/22:6(4Z,7Z,10Z,13Z,16Z,19Z)); Coenzyme A; Cytidine monophosphate; Cytidine triphosphate; Dihydroxyacetone phosphate; Eicosadienoyl-CoA; Eicosapentaenoyl-CoA; Glycerol 3-phosphate; Hydrogen Ion; LysoPA(20:2(11Z,14Z)/0:0); NAD; NADH; PA(20:2(11Z,14Z)/20:5(5Z,8Z,11Z,14Z,17Z)); PG(16:0/16:0); Phosphate; Pyrophosphate; Water

Reactions among these elements
1. Dihydroxyacetone phosphate + NADH => Glycerol 3-phosphate + NAD; catalyst: Glycerol-3-phosphate dehydrogenase [NAD(+)], cytoplasmic (GPD1)
2. Eicosadienoyl-CoA + Glycerol 3-phosphate => Coenzyme A + LysoPA(20:2(11Z,14Z)/0:0); catalyst: Glycerol-3-phosphate acyltransferase (GPAM)
3. LysoPA(20:2(11Z,14Z)/0:0) + Eicosapentaenoyl-CoA => Coenzyme A + PA(20:2(11Z,14Z)/20:5(5Z,8Z,11Z,14Z,17Z)); catalyst: 1-Acyl-sn-glycerol-3-phosphate acyltransferase epsilon

References
PMID 16678169, PMID 21173190, PMID 22409430, PMID 16460752, PMID 24549054, PMID 7772607, PMID 14702039, PMID 17974005